Organism: Homo sapiens
Category: Metabolic

## Steps
1. NADH + Dihydroxyacetone phosphate + Hydrogen Ion => NAD + Glycerol 3-phosphate; enzyme: Glycerol-3-phosphate dehydrogenase [NAD(+)], cytoplasmic (GPD1)
2. Tetracosanoyl-CoA + Glycerol 3-phosphate => Coenzyme A + LPA(24:0/0:0); enzyme: Glycerol-3-phosphate acyltransferase 1, mitochondrial (GPAM)
3. LPA(24:0/0:0) + Stearidonoyl-CoA => Coenzyme A + PA(24:0/18:4(6Z,9Z,12Z,15Z)); enzyme: 1-acyl-sn-glycerol-3-phosphate acyltransferase alpha (AGPAT1)
4. Water + PA(24:0/18:4(6Z,9Z,12Z,15Z)) => DG(24:0/18:4(6Z,9Z,12Z,15Z)/0:0) + Phosphate; enzyme: Phosphatidate phosphatase LPIN1 (LPIN1)
5. Oleoyl-CoA + DG(24:0/18:4(6Z,9Z,12Z,15Z)/0:0) => Coenzyme A + TG(24:0/18:4(6Z,9Z,12Z,15Z)/18:1(9Z)); enzyme: Diacylglycerol O-acyltransferase 1 (DGAT1)

## Linked pathways
Glycolysis via Dihydroxyacetone phosphate

## Proteins
Glycerol-3-phosphate acyltransferase 1, mitochondrial (GPAM, Q9HCL2); Glycerol-3-phosphate dehydrogenase [NAD(+)], cytoplasmic (GPD1, P21695); 1-acyl-sn-glycerol-3-phosphate acyltransferase alpha (AGPAT1, Q99943); Diacylglycerol O-acyltransferase 1 (DGAT1, O75907); Phosphatidate phosphatase LPIN1 (LPIN1, Q14693)

## Metabolites
Coenzyme A; DG(24:0/18:4(6Z,9Z,12Z,15Z)/0:0); Dihydroxyacetone phosphate; Glycerol 3-phosphate; Hydrogen Ion; LPA(24:0/0:0); NAD; NADH; Oleoyl-CoA; PA(24:0/18:4(6Z,9Z,12Z,15Z)); Phosphate; Stearidonoyl-CoA; TG(24:0/18:4(6Z,9Z,12Z,15Z)/18:1(9Z)); Tetracosanoyl-CoA; Water

## Description
A triglyceride (TG, triacylglycerol, TAG, or triacylglyceride) is an ester derived from glycerol and three fatty acids. Triglycerides are the main constituents of body fat in humans and other animals, as well as vegetable fat. They are also present in the blood to enable the bidirectional transference of adipose fat and blood glucose from the liver, and are a major component of human skin oils. (Wikipedia) De novo biosynthesis of triglycerides is also known as the phosphatidic acid pathway, and it is mainly associated with the liver and adipose tissue. All membrane-localized enzymes are coloured dark green in the image. First, dihydroxyacetone phosphate (or glycerone phosphate) from glycolysis is used by the cytosolic enzyme glycerol-3-phosphate dehydrogenase [NAD(+)] to synthesize sn-glycerol 3-phosphate. Second, the mitochondrial outer membrane enzyme glycerol-3-phosphate acyltransferase esterifies an acyl-group to the sn-1 position of sn-glycerol 3-phosphate to form 1-acyl-sn-glycerol 3-phosphate (lysophosphatidic acid or LPA). The next three steps are localized to the endoplasmic reticulum membrane. The enzyme 1-acyl-sn-glycerol-3-phosphate acyltransferase converts LPA into phosphatidic acid (1,2-diacyl-sn-glycerol 3-phosphate) by esterifying an acyl-group to the sn-2 position of the glycerol backbone. Next, magnesium-dependent phosphatidate phosphatase catalyzes the conversion of phosphatidic acid into diacylglycerol. Last, the enzyme diacylglycerol O-acyltransferase synthesizes triacylglycerol from diacylglycerol and a fatty acyl-CoA.

## References
PMID 18238778, PMID 21873652, PMID 16214399, PMID 8944226, PMID 24549054, PMID 7772607, PMID 14702039, PMID 17974005

Pathway: De Novo Triacylglycerol Biosynthesis TG(24:0/18:4(6Z,9Z,12Z,15Z)/18:1(9Z)) (SMP0020538, PW021413)